Murein Recycling in Escherichia coli (genome 562.28394)
Subsystem of BiGGr 562_28394, a genome-scale metabolic model of Escherichia coli (genome 562.28394). It holds 5 reactions and 5 genes.
The model file names no subsystems; reactions are grouped by the subsystem or pathway that their identifiers have in BiGG, VMH, KEGG or MetaCyc, so a group may be only a fragment of its pathway.

1. N-acetylglucosamine kinase, EC 2.7.1.59
   N-acetyl-D-glucosamine + ATP(4-) -> N-acetyl-D-glucosamine 6-phosphate(2-) + ADP(3-) + hydron  (cytosol)
   Genes: IHKEDPDF_01115

2. L-alanyl-gamma-glutamate epimerase, EC 5.1.1.20
   L-alanyl-D-glutamate(1-) <-> L-alanyl-L-glutamate(1-)  (cytosol)
   Genes: IHKEDPDF_01326

3. L-alanyl-gamma-L-glutamate peptidase, EC 3.4.13.18
   L-alanyl-L-glutamate(1-) + H2O -> L-alanine + L-glutamate(1-)  (cytosol)
   Genes: IHKEDPDF_00233

4. 1,6-anhydrous-N-Acetylmuramate kinase
   1,6-anhydro-N-acetyl-beta-muramate + ATP(4-) + H2O -> N-acetyl-beta-muramate 6-phosphate + ADP(3-) + hydron  (cytosol)
   Genes: IHKEDPDF_01643

5. D-alanine-D-alanine dipeptidase, EC 3.4.13.22
   D-alanyl-D-alanine zwitterion + H2O -> 2 D-alanine  (cytosol)
   Genes: IHKEDPDF_01490

Genes: IHKEDPDF_01115, IHKEDPDF_01326, IHKEDPDF_00233, IHKEDPDF_01643, IHKEDPDF_01490